AGORA2 Helicobacter pylori Hp P 4d: Exchange/demand reaction
Organism: Helicobacter pylori Hp P 4d
125 reactions and 105 genes.
Reactions are grouped by the subsystem they have in other AGORA2 strains.

reaction | equation | compartment | EC | gene rule | PMID
DM_atp_c_: Demand for ATP, Cytosolic | ATP + Water => ADP + proton + hydrogenphosphate | cytoplasm | - | - | -
dreplication: DNA replication | => DNA replication | cytoplasm | - | unknown genes and (WP_000482401.1 or AYS66_RS04575) and AYS66_RS05430 and AYS66_RS00640 and (AYS66_RS01680 or WP_000681524.1 or AYS66_RS07440 or WP_001897195.1) and AYS66_RS04030 and (AYS66_RS03485 or WP_001181966.1) and unknown gene and AYS66_RS00275 and unknown genes and (AYS66_RS01155 or WP_000601620.1) and AYS66_RS06220 and unknown genes and AYS66_RS03480 and unknown genes and (WP_001151035.1 or AYS66_RS05355) and unknown gene | -
pbiosynthesis: Protein biosynthesis | => Protein biosynthesis | cytoplasm | - | AYS66_RS01510 and AYS66_RS04810 and AYS66_RS05095 and AYS66_RS04835 and AYS66_RS00205 and AYS66_RS06925 and AYS66_RS07620 and (WP_000561630.1 or AYS66_RS05480) and AYS66_RS07685 and AYS66_RS04880 and AYS66_RS07700 and AYS66_RS06680 and AYS66_RS00840 and AYS66_RS05725 and AYS66_RS07735 and AYS66_RS07370 and AYS66_RS01705 and AYS66_RS07680 and AYS66_RS02080 and AYS66_RS04855 and AYS66_RS07650 and AYS66_RS02580 and AYS66_RS04860 and AYS66_RS00375 and AYS66_RS01720 and AYS66_RS03435 and unknown genes and AYS66_RS03730 and AYS66_RS04255 and AYS66_RS07655 and AYS66_RS04600 and AYS66_RS07615 and AYS66_RS04570 and AYS66_RS07315 and AYS66_RS07745 and AYS66_RS01480 and AYS66_RS05075 and AYS66_RS07710 and unknown gene and AYS66_RS07730 and AYS66_RS07720 and AYS66_RS07660 and AYS66_RS02585 and AYS66_RS07665 and AYS66_RS01990 and AYS66_RS07690 and AYS66_RS07630 and AYS66_RS04580 and (AYS66_RS05125 or WP_001223525.1) and AYS66_RS03540 and AYS66_RS07675 and AYS66_RS06295 and AYS66_RS07625 and AYS66_RS07725 and AYS66_RS00085 and AYS66_RS03135 and AYS66_RS03780 and AYS66_RS07670 and AYS66_RS04840 and AYS66_RS07385 and AYS66_RS07695 and AYS66_RS01515 and AYS66_RS03360 and AYS66_RS07715 and AYS66_RS04040 and AYS66_RS07740 and AYS66_RS07705 and AYS66_RS06375 and AYS66_RS04535 and AYS66_RS01715 and AYS66_RS06300 and AYS66_RS07605 and AYS66_RS00805 and AYS66_RS05065 and AYS66_RS04845 and AYS66_RS02700 | -
rtranscription: RNA transcription | => RNA transcription | cytoplasm | - | AYS66_RS04155 and (WP_001877008.1 or AYS66_RS04275) and AYS66_RS07610 and AYS66_RS04850 and (AYS66_RS01535 or WP_000725893.1) and unknown gene and AYS66_RS04850 and (AYS66_RS00210 or WP_001112510.1) and unknown genes and AYS66_RS00550 and AYS66_RS05090 and unknown gene | -
Boundary reactions, cytoplasm, leaves the system: 4-Hydroxy-benzyl alcohol; 5-deoxyribose; 5-Methylthio-D-ribose; S-Adenosyl-4-methylthio-2-oxobutanoate; Sodium; Biotin; 5-Deoxyadenosine; L-homocysteine.
Boundary reactions, cytoplasm, both ways: 4,5-dihydroxy-2,3-pentanedione; Produced biomass; Sulfur.
Boundary reactions, extracellular, both ways: 7-Aminoclonazepam; chenodeoxycholate; Acetate; Acetoacetate; Adenine; Adenosylcobalamin; 2-Oxoglutarate; L-alanine; L-alanyl-L-aspartate; L-alanyl-L-glutamine; L-alanyl-L-glutamate; L-alanylglycine; L-alanyl-L-histidine; L-alanyl-L-leucine; L-alanyl-L-threonine; 7-Amino Nitrozepam; L-arginine; L-asparagine; L-aspartate; Biotin; Butyrate; benzoate; Benzamide; calcium(2+); L-cysteinylglycine; Chloramphenicol; Cholate; Chloride; Carbon dioxide; Co2+; Cu2+; L-cysteine; Clonazepam; deoxycholic acid; laurate; glycochenodeoxycholate; Fe2+; Fe3+; Folate; Fumarate; D-Galactose; glycocholate; D-glucose; D-gluconate; L-glutamine; L-glutamate; Glycine; Glycyl-L-asparagine; Glycyl-L-aspartate; glycine betaine; Gly-Cys; Glycyl-L-glutamine; Glycyl-L-glutamate; Glycylleucine; Glycyl-L-methionine; Glycylphenylalanine; Glycylproline; Glycyl-L-tyrosine; proton; Water; Hydrogen sulfide; L-histidine; Hypoxanthine; L-isoleucine; potassium; L-lactate; L-leucine; L-lysine; L-malate; D-Methionine; L-methionine; L-methionyl-L-alanine; L-methionine-R-sulfoxide; L-Methionine Sulfoxide; magnesium; Mn2+; Menaquinone 8; Sodium; Nicotinamide; Nitrosochloramphenicol; Ammonium; nickel; Nitrite; Nitrazepam, Benzalin, Neozepam; O2; L-phenylalanine; Protoheme; hydrogenphosphate; Pimelate; (R)-Pantothenate; Diphosphate; L-proline; Putrescine; Pyridoxine; Pyruvate; Riboflavin; L-serine; sulfate; Spermidine; Succinate; Taurine; taurocholate; taurochenodeoxycholate; Taurodeoxycholic acid; Thiamin; Thymidine; tetradecanoate (n-C14:0); Urea; L-valine; Zinc.